One subsystem of 380_genome (pavan-kumar-s/community_modelling), a genome-scale metabolic model of an organism or community that the file does not name: 8 reactions and 4 genes.

1. ATP:D-glucose 6-phosphotransferase, EC 2.7.1.1, 2.7.1.2
   D-Glucose + ATP => H+ + ADP + D-glucose-6-phosphate  (cytosol)
   Genes: NODE_3_403788_404696

2. alpha-D-Glucose 1-phosphate 1,6-phosphomutase, EC 5.4.2.2, 2.7.5.1
   Glucose-1-phosphate <=> D-glucose-6-phosphate  (cytosol)
   Genes: NODE_2_27381_25840

3. D-Ribose 1,5-phosphomutase, EC 5.4.2.7, 2.7.5.6
   Ribose 1-phosphate <=> ribose-5-phosphate  (cytosol)
   Genes: NODE_11_115153_116265 or NODE_16_57717_56539 or NODE_2_27381_25840

4. ATP:beta-D-glucose 6-phosphotransferase, EC 2.7.1.1, 2.7.1.2
   beta-D-Glucose + ATP => H+ + ADP + beta-D-Glucose 6-phosphate  (cytosol)
   Genes: NODE_3_403788_404696

5. alpha-D-glucose 1,6-phosphomutase, EC 5.4.2.2, 2.7.5.1
   Glucose-1-phosphate <=> beta-D-Glucose 6-phosphate  (cytosol)
   Genes: NODE_2_27381_25840

6. alpha-D-Hexose 1-phosphate 1,6-phosphomutase, EC 5.4.2.2, 2.7.5.1
   alpha-D-Hexose 1-phosphate <=> alpha-D-Hexose 6-phosphate  (cytosol)
   Genes: NODE_2_27381_25840

7. D-Ribose 1,5-phosphomutase, EC 5.4.2.7, 2.7.5.6
   Ribose 1-phosphate <=> alpha-D-Ribose 5-phosphate  (cytosol)
   Genes: NODE_11_115153_116265 or NODE_16_57717_56539 or NODE_2_27381_25840

8. ATP:alpha-D-glucose 6-phosphotransferase, EC 2.7.1.1, 2.7.1.2
   ATP + ALPHA-D-GLUCOSE => H+ + ADP + 6-O-phosphonato-alpha-D-glucopyranose  (cytosol)
   Genes: NODE_3_403788_404696

Subsystem: GDP-glucose biosynthesis